Cysteine and methionine metabolism in Mycobacterium tuberculosis K
Subsystem of 1249615.4 (emmamglass/PATHGENN), a genome-scale metabolic model of Mycobacterium tuberculosis K. It holds 23 reactions and 26 genes.
The model file names no subsystems; reactions are grouped by the subsystem or pathway that their identifiers have in BiGG, VMH, KEGG or MetaCyc, so a group may be only a fragment of its pathway.
Gene identifiers with a prefix, such as mtc:MT2351, appear to be sequence matches in KEGG and can belong to other species.

- L-Cystine + H2O <-> Thiocysteine + NH3 + Pyruvate in the cytosol. L-Cystine L-Cysteine-Lyase (Deaminating) (EC 4.4.1.1, 4.4.1.8), encoded by mtc:MT2351 or mtu:Rv0075.
- Mercaptopyruvate + Sulfite <-> Pyruvate + H2S2O3 in the cytosol. 3-Mercaptopyruvate:cyanide sulfurtransferase (EC 2.8.1.2), encoded by mtu:Rv0815c or bri:FDF13_08965 or mtu:Rv2291.
- H2S2O3 + O-Acetyl-L-serine <-> S-sulfocysteine + Acetate + H+ in the cytosol. O3-Acetyl-L-serine acetate-lyase (adding hydrogen sulfide) (EC 2.5.1.47, 2.5.1.48), encoded by atw:C0099_06345.
- L-Serine + Acetyl-CoA <-> CoA + O-Acetyl-L-serine in the cytosol. Serine Acetyltransferase (EC 2.3.1.30), encoded by mtu:Rv2335 or mem:Memar_0453.
- H2S + O-Acetyl-L-serine -> Acetate + L-Cysteine in the cytosol. Cysteine Synthase (EC 2.5.1.47, 2.5.1.65), encoded by nfa:PNF1_240 or mtu:Rv2334 or pfla:Pflav_073950.
- H2O + L-Cysteine -> NH3 + Pyruvate + H+ + H2S in the cytosol. L-Cysteine Hydrogen-Sulfide-Lyase (Deaminating; Pyruvate-Forming) (EC 4.1.99.1, 4.4.1.1, 4.4.1.28), encoded by mtc:MT2351 or mtu:Rv0075.
- O2 + L-Cysteine <-> 3-Sulfinoalanine + H+ in the cytosol. Cysteine Dioxygenase (EC 1.13.11.20), encoded by msd:MYSTI_00948.
- O-Acetyl-L-homoserine + L-Cysteine -> Acetate + H+ + Cystathionine in the cytosol. O-Acetyl-L-Homoserine Succinate-Lyase (Adding Cysteine) (EC 2.5.1.48), encoded by mtu:Rv1079.
- L-Cysteine + O-Succinyl-L-homoserine -> Succinate + H+ + (2R)-2-azaniumyl-4-{[(2R)-2-azaniumyl-2-carboxylatoethyl]sulfanyl}butanoate in the cytosol. O-Succinylhomoserine (Thiol)-Lyase (EC 2.5.1.48, 4.2.99.9), encoded by mtu:Rv1079.
- (2R)-2-azaniumyl-4-{[(2R)-2-azaniumyl-2-carboxylatoethyl]sulfanyl}butanoate + H2O -> Homocysteine + NH3 + Pyruvate in the cytosol. Beta-cystathionase (EC 4.4.1.8), encoded by mtc:MT2351 or mtu:Rv0075.
- S-Adenosyl-L-methionine + Homocysteine -> S-Adenosyl-homocysteine + L-Methionine + H+ in the cytosol. S-Adenosyl-L-methionine:L-homocysteine S-methyltransferase (EC 2.1.1.10), encoded by mtf:TBFG_12483.
- H2O + S-Adenosyl-homocysteine <-> S-Ribosylhomocysteine + Adenine in the cytosol. S-Adenosyl-L-homocysteine homocysteinylribohydrolase (EC 3.2.2.9), encoded by cfh:C1707_02040 or mtu:Rv0091.
- methylthioribose-1-phosphate + Adenine -> 5-Methylthioadenosine + Phosphate in the cytosol. S-Methyl-5'-Thioadenosine:Phosphate S-Methyl-5-Thio-Alpha-D-Ribosyl-Transferase (EC 2.4.2.28), encoded by tmr:Tmar_1098 or mtu:Rv0535 or thef:E1B22_09150.
- H2O + 5-Methylthioadenosine <-> 5-Methylthio-D-ribose + Adenine in the cytosol. 5'-methylthioadenosine nucleosidase (EC 3.2.2.16, 3.2.2.9), encoded by cfh:C1707_02040 or mtu:Rv0091.
- Putrescine + S-Adenosylmethioninamine <-> Spermidine + H+ + 5-Methylthioadenosine in the cytosol. Putrescine Aminopropyltransferase (EC 2.5.1.16), encoded by mtl:CCDC5180_2370.
- Spermine + H+ + 5-Methylthioadenosine <-> Spermidine + S-Adenosylmethioninamine in the cytosol. S-Adenosylmethioninamine:Spermidine 3-Aminopropyltransferase (EC 2.5.1.16, 2.5.1.22), encoded by mtl:CCDC5180_2370.
- H2O + S-Adenosyl-homocysteine <-> Homocysteine + Adenosine in the cytosol. ADENOSYLHOMOCYSTEINASE-RXN (EC 3.3.1.1), encoded by fra:Francci3_4092.
- 5-Methyltetrahydropteroyltri-L-glutamate + Homocysteine -> Tetrahydropteroyltri-L-glutamate + L-Methionine in the cytosol. 5-Methyltetrahydropteroyltriglutamate---Homocysteine S-Methyltransferase (EC 2.1.1.14), encoded by mtu:Rv1133c.
- H2O + ATP + L-Methionine -> Phosphate + PPi + S-Adenosyl-L-methionine + H+ in the cytosol. Methionine Adenosyltransferase (EC 2.5.1.6), encoded by mtu:Rv1392.
- Homocysteine + 5-Methyltetrahydrofolate <-> L-Methionine + Tetrahydrofolate in the cytosol. 5-Methyltetrahydrofolate:L-homocysteine S-methyltransferase (EC 2.1.1.13), encoded by mtu:Rv2124c.
- O-Succinyl-L-homoserine + H2O -> NH3 + Succinate + H+ + 2-Oxobutyrate in the cytosol. METBALT-RXN (EC 2.5.1.48, 4.3.1.-), encoded by mtu:Rv1079.
- (2R)-3-Sulfolactate + NAD <-> 3-Sulfopyruvate + NADH + H+ in the cytosol. (R)-2-hydroxyacid:NAD+ oxidoreductase (EC 1.1.1.272, 1.1.1.337), encoded by mtu:Rv1240.
- L-Serine <-> Dehydroalanine + H2O in the cytosol. L-Serine hydro-lyase (deaminating) (EC 4.3.1.17), encoded by mtu:Rv0069c.

Genes: mtu:Rv1392, nfa:PNF1_240, mtu:Rv2334, pfla:Pflav_073950, mtc:MT2351, mtu:Rv0075, msd:MYSTI_00948, mtu:Rv0815c, bri:FDF13_08965, mtu:Rv2291, mtu:Rv2335, mem:Memar_0453, tmr:Tmar_1098, mtu:Rv0535, thef:E1B22_09150, atw:C0099_06345, mtf:TBFG_12483, mtu:Rv1079, cfh:C1707_02040, mtu:Rv0091, mtu:Rv1133c, fra:Francci3_4092, mtl:CCDC5180_2370, mtu:Rv1240, mtu:Rv2124c, mtu:Rv0069c